A KEGG organism pathway
Organism: Arthrobacter sp. NyZ413 (Prokaryotes > Bacteria > Actinomycetota > Arthrobacter)
Genes are placed on KEGG's reference pathway by orthology. The organism may not use every step.

## Reactions
* Benzoyl phosphate => Benzoate. Benzoyl phosphate + H2O <=> Benzoate + Orthophosphate (R01421, EC 3.6.1.7). Catalysed by acylphosphatase: ABCW42_02645.
* Vanillate => 3,4-Dihydroxybenzoate. Vanillate + Oxygen + NADH + H+ <=> 3,4-Dihydroxybenzoate + NAD+ + H2O + Formaldehyde (R05274, EC 1.14.13.82). Catalysed by vanillate monooxygenase: ABCW42_02485.
* Phenol => Catechol. Phenol + Oxygen + NADPH + H+ <=> Catechol + NADP+ + H2O (R00815, EC 1.14.13.7). Catalysed by phenol 2-monooxygenase (NADPH): ABCW42_19675.
* Crotonoyl-CoA => (S)-3-Hydroxybutanoyl-CoA. (S)-3-Hydroxybutanoyl-CoA <=> Crotonoyl-CoA + H2O (R03026, EC 4.2.1.17). Catalysed by enoyl-CoA hydratase: ABCW42_01555.
* Benzamide => Benzoate. Benzamide + H2O <=> Benzoate + Ammonia (R05590, EC 3.5.1.4). Catalysed by amidase: ABCW42_00300, ABCW42_12505, ABCW42_16110, ABCW42_18080, ABCW42_20135.

The pathway described above: Aminobenzoate degradation - Arthrobacter sp. NyZ413
KEGG pathway artn00627
Class: Metabolism > Xenobiotics biodegradation and metabolism
